AGORA2 Streptococcus pneumoniae PCS125219: Vitamin B6 metabolism
Organism: Streptococcus pneumoniae PCS125219
4 reactions and 5 genes.

1. 4-Hydroxy-L-threonine synthase (4HTHRS), EC 4.2.3.1
   H2O + O-Phospho-4-hydroxy-L-threonine -> 4-Hydroxy-L-threonine + phosphate  (cytosol)
   Genes: PCS125219_RS07560

2. Erythrose 4-phosphate dehydrogenase (E4PD), EC 1.2.1.72
   D-Erythrose 4-phosphate + H2O + NAD+ <-> 4-Phospho-D-erythronate + 2 H+ + NADH  (cytosol)
   Genes: 1159084.3.2171.peg

3. Pyridoxine biosynthesis glutamine amidotransferase (PLPS), EC 2.4.2.-
   Glyceraldehyde 3-phosphate + L-glutamine + D-ribulose 5-phosphate(2-) -> L-glutamate + 3 H2O + H+ + phosphate + Pyridoxal 5-phosphate  (cytosol)
   Genes: PCS125219_RS11665 or PCS125219_RS11660

4. Pyridoxal Kinase (PYDXK), EC 2.7.1.35
   ATP + Pyridoxal -> ADP + H+ + Pyridoxal 5-phosphate  (cytosol)
   Genes: 1159084.3.484_12.peg